AGORA2 Staphylococcus aureus subsp aureus C101: ROS detoxification
Organism: Staphylococcus aureus subsp aureus C101
3 reactions and 8 genes.

reaction | equation | compartment | EC | gene rule | PMID
SPODM: Superoxide Dismutase | 2 proton + 2 superoxide → Hydrogen peroxide + O2 | cytosol | 1.15.1.1 | (SARG_RS05765 or SARG_RS12745) or (SARG_RS12745 or SARG_RS05765) | -
THIORDXi: hydrogen peroxide reductase (thioredoxin) | Hydrogen peroxide + Reduced thioredoxin → 2 Water + Oxidized thioredoxin | cytosol | 1.11.1.7 | SARG_RS04495 or SARG_RS09000 or SARG_RS14665 or SARG_RS10370 or SARG_RS09025 | -
r0010: Hydrogen-Peroxide:Hydrogen-Peroxide Oxidoreductase Ec:1.11.1.6 | 2 Hydrogen peroxide → 2 Water + O2 | cytosol | 1.11.1.6 | SARG_RS11355 | -

Genes: SARG_RS05765, SARG_RS12745, SARG_RS04495, SARG_RS09000, SARG_RS14665, SARG_RS10370, SARG_RS09025, SARG_RS11355